Pyruvate metabolism in Streptococcus parasanguinis FW213
Subsystem of AGORA2 Streptococcus parasanguinis FW213, a genome-scale metabolic model of Streptococcus parasanguinis FW213, version 2.01. It holds 19 reactions and 35 genes.

reaction | equation | compartment | EC | gene rule | PMID
acetate kinase | Acetate + ATP ⇌ Acetyl phosphate + ADP | cytosol | 2.7.2.1 | WP_013904491.1 or SPAF_RS01635 | -
phosphotransacetylase | Acetyl-CoA + hydrogenphosphate ⇌ Acetyl phosphate + Coenzyme A | cytosol | 2.3.1.8 | SPAF_RS05100 or WP_014713276.1 | -
acetoin dehydrogenase | (R)-Acetoin + Nicotinamide adenine dinucleotide → Diacetyl + proton + Nicotinamide adenine dinucleotide - reduced | cytosol | 1.1.1.5 | SPAF_RS04725 | -
(R)-Acetoin racemase | (R)-Acetoin ⇌ (S)-Acetoin | cytosol | - | SPAF_RS09375 or WP_013904211.1 | -
alcohol dehydrogenase (glycerol) | D-Glyceraldehyde + proton + Nicotinamide adenine dinucleotide - reduced ⇌ Glycerol + Nicotinamide adenine dinucleotide | cytosol | 1.1.1.1 | SPAF_RS00400 or SPAF_RS08605 or SPAF_RS07855 or SPAF_RS00965 or WP_013904410.1 | -
Lactaldehyde Dehydrogenase | Water + (S)-lactaldehyde + Nicotinamide adenine dinucleotide → 2 proton + L-lactate + Nicotinamide adenine dinucleotide - reduced | cytosol | 1.2.1.22 | SPAF_RS08755 | -
S lactate acetaldehyde lyase formate forming | L-lactate → Acetaldehyde + Formate | cytosol | - | SPAF_RS06200 | -
acetaldehyde dehydrogenase (acetylating) | Acetaldehyde + Coenzyme A + Nicotinamide adenine dinucleotide ⇌ Acetyl-CoA + proton + Nicotinamide adenine dinucleotide - reduced | cytosol | 1.2.1.10 | SPAF_RS00400 | -
Acetyl-CoA:carbon-dioxide ligase (ADP-forming) | Acetyl-CoA + Carboxybiotin-carboxyl-carrier protein → Holocarboxylase (biotin covalent bound to Lys residue of apoC) + Malonyl-CoA | cytosol | 6.4.1.2 | SPAF_RS00930 and SPAF_RS00935 | -
L-Lactate dehydrogenase, irreversible | 2 Ferricytochrome c + L-lactate → 2 Ferrocytochrome C + 2 proton + Pyruvate | cytosol | - | SPAF_RS03435 or WP_041826302.1 or SPAF_RS05025 or WP_013903259.1 | -
pyruvate formate lyase | Coenzyme A + Pyruvate → Acetyl-CoA + Formate | cytosol | 2.3.1.54 | (SPAF_RS08925 or SPAF_RS01950) or (SPAF_RS01920 or SPAF_RS07795) | -
pyruvate oxidase | proton + O2 + hydrogenphosphate + Pyruvate → Acetyl phosphate + Carbon dioxide + Hydrogen peroxide | cytosol | 1.2.3.3 | SPAF_RS08785 or WP_014713880.1 | -
L-Lactate dehydrogenase (ubiquinone) | L-lactate + Ubiquinone-8 → Pyruvate + Ubiquinol-8 | cytosol | 1.1.2.3 | SPAF_RS05025 or WP_013903259.1 or SPAF_RS03435 or WP_041826302.1 | -
L-Lactate dehydrogenase (menaquinone) | L-lactate + Menaquinone 8 → Menaquinol 8 + Pyruvate | cytosol | 1.1.2.3 | SPAF_RS03435 or WP_041826302.1 or SPAF_RS05025 or WP_013903259.1 | -
Lactaldehyde reductase (glycolaldehyde) | glycolaldehyde + proton + Nicotinamide adenine dinucleotide - reduced ⇌ 1,2-Ethanediol + Nicotinamide adenine dinucleotide | cytosol | - | WP_003017649.1 | -
phosphoenolpyruvate carboxylase, reversible | proton + Oxaloacetate + hydrogenphosphate ⇌ Carbon dioxide + Water + Phosphoenolpyruvate | cytosol | 4.1.1.31 | SPAF_RS07240 or WP_014713627.1 | -
Pyrophosphate:acetate phosphotransferase | Acetate + Diphosphate → Acetyl phosphate + hydrogenphosphate | cytosol | - | SPAF_RS03755 or WP_003011576.1 | -
Hydroxyacylglutathione Hydrolase | Water + (R)-S-lactoylglutathionate(1-) → Reduced glutathione + proton + D-lactate | cytosol | 3.1.2.6 | SPAF_RS07175 | -
Lactoylglutathione Lyase | Reduced glutathione + methylglyoxal → (R)-S-lactoylglutathionate(1-) | cytosol | 4.4.1.5 | SPAF_RS04245 or WP_003006623.1 or WP_003017645.1 | -